iMF721 4 April 2014 (combogenomics/SyntheticMicrobialLoop): Pentose phosphate pathway
Organism: an organism or community that the file does not name
15 reactions and 14 genes.
The model file names no subsystems; reactions are grouped by the subsystem or pathway that their identifiers have in BiGG, VMH, KEGG or MetaCyc, so a group may be only a fragment of its pathway.

1. 2-Deoxy-D-ribose 1-phosphate 1,5-phosphomutase, EC 5.4.2.7
   deoxyribose-1-phosphate <=> deoxyribose-5-phosphate  (cytosol)
   Genes: PSHAb0081

2. 2-Deoxy-D-ribose-5-phosphate acetaldehyde-lyase, EC 4.1.2.4
   deoxyribose-5-phosphate <=> Acetaldehyde + Glyceraldehyde3-phosphate  (cytosol)
   Genes: PSHAa0214

3. Sedoheptulose-7-phosphate:D-glyceraldehyde-3-phosphate, EC 2.2.1.1
   Glyceraldehyde3-phosphate + Sedoheptulose7-phosphate <=> ribose-5-phosphate + D-Xylulose5-phosphate  (cytosol)
   Genes: PSHAa0671

4. ATP:D-ribose-5-phosphate pyrophosphotransferase, EC 2.7.6.1
   ATP + ribose-5-phosphate => AMP + PRPP  (cytosol)
   Genes: PSHAa1054

5. D-Ribose-5-phosphate ketol-isomerase, EC 5.3.1.6
   ribose-5-phosphate <=> D-Ribulose5-phosphate  (cytosol)
   Genes: PSHAa0667

6. D-Ribulose-5-phosphate 3-epimerase, EC 5.1.3.1
   D-Ribulose5-phosphate <=> D-Xylulose5-phosphate  (cytosol)
   Genes: PSHAa2710

7. D-Ribose 1,5-phosphomutase, EC 5.4.2.7
   Ribose 1-phosphate <=> ribose-5-phosphate  (cytosol)
   Genes: PSHAb0081

8. Sedoheptulose-7-phosphate:D-glyceraldehyde-3-phosphate, EC 2.2.1.2
   Glyceraldehyde3-phosphate + Sedoheptulose7-phosphate <=> D-fructose-6-phosphate + D-Erythrose4-phosphate  (cytosol)
   Genes: PSHAa2559

9. 2-dehydro-3-deoxy-D-gluconate-6-phosphate, EC 4.1.2.-, 4.1.2.14
   2-Keto-3-deoxy-6-phosphogluconate <=> Pyruvate + Glyceraldehyde3-phosphate  (cytosol)
   Genes: PSHAa1367

10. beta-D-Glucose-6-phosphate:NADP+ 1-oxoreductase, EC 1.1.1.49
   NADP + beta-D-Glucose 6-phosphate <=> NADPH + H+ + 6-phospho-D-glucono-1-5-lactone  (cytosol)
   Genes: PSHAa1140

11. 6-Phospho-D-glucono-1,5-lactone lactonohydrolase, EC 3.1.1.31
   H2O + 6-phospho-D-glucono-1-5-lactone <=> H+ + 6-Phospho-D-gluconate  (cytosol)
   Genes: PSHAa1141

12. 6-Phospho-D-gluconate hydro-lyase, EC 4.2.1.12
   6-Phospho-D-gluconate => H2O + 2-Keto-3-deoxy-6-phosphogluconate  (cytosol)
   Genes: PSHAa1366

13. ATP:2-dehydro-3-deoxy-D-gluconate 6-phosphotransferase, EC 2.7.1.178, 2.7.1.45
   ATP + 2-keto-3-deoxygluconate <=> ADP + 2-Keto-3-deoxy-6-phosphogluconate  (cytosol)
   Genes: PSHAa1745

14. 6-Phospho-D-gluconate:NADP+ 2-oxidoreductase (decarboxylating), EC 1.1.1.351, 1.1.1.44
   NADP + 6-Phospho-D-gluconate => NADPH + CO2 + D-Ribulose5-phosphate  (cytosol)
   Genes: PSHAa1407

15. ATP:D-Gluconate 6-phosphotransferase, EC 2.7.1.12
   ATP + GLCN <=> ADP + 6-Phospho-D-gluconate  (cytosol)
   Genes: PSHAb0480